AGORA2 Sarcina nov ERR171255: Galactose metabolism
Organism: Sarcina nov ERR171255
6 reactions and 14 genes.

reaction | equation | compartment | EC | gene rule | PMID
GALU: UTP-Glucose-1-Phosphate Uridylyltransferase | D-Glucose 1-phosphate + H+ + UTP ⇌ Diphosphate + UDPglucose | cytosol | 2.7.7.9 | ERR171255.contigs.RAST.CDS.22 or ERR171255.contigs.RAST.CDS.516 or ERR171255.contigs.RAST.CDS.30 or ERR171255.contigs.RAST.CDS.158 | -
UDPG4E: UDPglucose 4-Epimerase | UDPglucose ⇌ UDP-D-galactose(2-) | cytosol | 5.1.3.2 | ERR171255.contigs.RAST.CDS.29 or ERR171255.contigs.RAST.CDS.1404 or ERR171255.contigs.RAST.CDS.1359 | -
GALT: Galactose-1-Phosphate Uridylyltransferase | D-galactopyranose 1-phosphate + H+ + UTP ⇌ Diphosphate + UDP-D-galactose(2-) | cytosol | 2.7.7.10, 2.7.7.64 | ERR171255.contigs.RAST.CDS.1594 | -
LACZ: b-galactosidase | H2O + Lactose → D-Galactose + D-glucose | cytosol | 3.2.1.23 | ERR171255.contigs.RAST.CDS.1506 or ERR171255.contigs.RAST.CDS.778 or ERR171255.contigs.RAST.CDS.711 or ERR171255.contigs.RAST.CDS.2067 | -
GALK: Galactokinase | ATP + D-Galactose → ADP + D-galactopyranose 1-phosphate + H+ | cytosol | 2.7.1.6 | ERR171255.contigs.RAST.CDS.1593 | -
TGBPA: Tagatose-bisphosphate aldolase | D-Tagatose 1,6-biphosphate ⇌ Dihydroxyacetone phosphate + Glyceraldehyde 3-phosphate | cytosol | 4.1.2.40 | ERR171255.contigs.RAST.CDS.200 | -